565042.3 (emmamglass/ProbioticsAndWomensHealth): Glycine, serine and threonine metabolism
Organism: Bifidobacterium longum subsp. longum JCM 1217
22 reactions and 24 genes.
The model file names no subsystems; reactions are grouped by the subsystem or pathway that their identifiers have in BiGG, VMH, KEGG or MetaCyc, so a group may be only a fragment of its pathway.
Identifiers like bgz:XH91_24595 are KEGG genes, often of other species, which seem to stand in for this genome's matching genes.

1. Phosphoglycerate Dehydrogenase, EC 1.1.1.95
   NAD + 3-Phosphoglycerate <=> NADH + 3-Phosphonooxypyruvate + H+  (cytosol)
   Genes: bgz:XH91_24595 or blo:BL1313

2. 3Php Transaminase, EC 2.6.1.52
   2-Oxoglutarate + phosphoserine <=> L-Glutamate + 3-Phosphonooxypyruvate  (cytosol)
   Genes: blo:BL1660

3. L-2,4-diaminobutyrate:2-oxoglutarate 4-aminotransferase, EC 2.6.1.-, 2.6.1.76
   L-Glutamate + L-Aspartate4-semialdehyde <=> L-2,4-Diaminobutyrate + 2-Oxoglutarate  (cytosol)
   Genes: thk:CCZ27_04215 or mmob:F6R98_00885

4. Homoserine Dehydrogenase, EC 1.1.1.3
   L-Homoserine + NAD <=> L-Aspartate4-semialdehyde + NADH + H+  (cytosol)
   Genes: blf:BLIF_1833

5. Homoserine Dehydrogenase, EC 1.1.1.3
   NADP + L-Homoserine <=> NADPH + H+ + L-Aspartate4-semialdehyde  (cytosol)
   Genes: blf:BLIF_1833

6. Aspartate-Semialdehyde Dehydrogenase, EC 1.2.1.11
   4-Phospho-L-aspartate + NADPH + H+ <=> NADP + Phosphate + L-Aspartate4-semialdehyde  (cytosol)
   Genes: blo:BL0492 or kci:CKCE_0405

7. ATP:L-homoserine O-phosphotransferase, EC 2.7.1.39
   ATP + L-Homoserine => O-Phospho-L-homoserine + ADP + H+  (cytosol)
   Genes: blj:BLD_1608

8. O-Phospho-L-homoserine phospho-lyase (adding water), EC 4.2.3.1, 4.2.99.2
   H2O + O-Phospho-L-homoserine => Phosphate + L-Threonine  (cytosol)
   Genes: blm:BLLJ_0589

9. Threonine Aldolase, EC 4.1.2.5
   L-Threonine <=> Glycine + Acetaldehyde  (cytosol)
   Genes: blo:BL1103

10. Rxn0-5234.M.Chlamyexp.L-Allo-Threonine, EC 4.1.2.48, 4.1.2.49, 4.1.2.5
   L-Allothreonine <=> Glycine + Acetaldehyde  (cytosol)
   Genes: blo:BL1103

11. 5,10-Methylenetetrahydrofolate:glycine hydroxymethyltransferase, EC 2.1.2.1
   L-Serine + Tetrahydrofolate <=> H2O + Glycine + 5-10-Methylenetetrahydrofolate  (cytosol)
   Genes: blj:BLD_0785

12. L-serine dehydratase, EC 4.3.1.19
   L-Threonine => NH3 + 2-Oxobutyrate  (cytosol)
   Genes: blj:BLD_1498

13. L-O-Phosphoserine phosphohydrolase, EC 3.1.3.3
   phosphoserine + H2O => L-Serine + Phosphate  (cytosol)
   Genes: blm:BLLJ_1472

14. Tryptophan Synthase, EC 4.2.1.20
   L-Serine + Indoleglycerol phosphate <=> H2O + L-Tryptophan + Glyceraldehyde3-phosphate  (cytosol)
   Genes: blm:BLLJ_0864 or blm:BLLJ_0863

15. L-Serine Ammonia-Lyase, EC 4.2.1.13, 4.3.1.17, 4.3.1.19
   L-Serine => NH3 + Pyruvate  (cytosol)
   Genes: blj:BLD_1498 or blm:BLLJ_0605

16. L-Serine Hydro-Lyase (Adding Hydrogen Sulfide, L-Cysteine-Forming), EC 4.2.1.22
   L-Serine + H+ + H2S <=> H2O + L-Cysteine  (cytosol)
   Genes: blm:BLLJ_0455

17. CYSTATHIONINE-BETA-SYNTHASE-RXN, EC 4.2.1.22
   L-Serine + Homocysteine <=> H2O + (2R)-2-azaniumyl-4-{[(2R)-2-azaniumyl-2-carboxylatoethyl]sulfanyl}butanoate  (cytosol)
   Genes: blm:BLLJ_0455

18. CYSTAGLY-RXN
   H2O + (2R)-2-azaniumyl-4-{[(2R)-2-azaniumyl-2-carboxylatoethyl]sulfanyl}butanoate => NH3 + L-Cysteine + 2-Oxobutyrate  (cytosol)

19. Aspartate Kinase, EC 2.7.2.4
   ATP + L-Aspartate <=> ADP + 4-Phospho-L-aspartate  (cytosol)
   Genes: blo:BL0493 or blo:BL0494

20. dihydrolipoylprotein:NAD+ oxidoreductase, EC 1.8.1.4
   Dihydrolipolprotein + NAD <=> Lipoylprotein + NADH + H+  (cytosol)
   Genes: blo:BL1074

21. Creatine amidinohydrolase, EC 3.5.3.3
   Creatine + H2O => Urea + Sarcosine  (cytosol)
   Genes: mamo:A6B35_32655 or bph:Bphy_6284

22. D-Glycerate Dehydrogenase, EC 1.1.1.26, 1.1.1.29, 1.1.1.81
   NAD + Glycerate <=> Hydroxypyruvate + NADH + H+  (cytosol)
   Genes: kro:BVG79_p1000110

Genes: bgz:XH91_24595, blo:BL1313, blf:BLIF_1833, blo:BL0492, kci:CKCE_0405, thk:CCZ27_04215, mmob:F6R98_00885, blj:BLD_1608, blm:BLLJ_1472, blm:BLLJ_0864, blm:BLLJ_0863, blo:BL1103, blj:BLD_1498, blm:BLLJ_0605, blo:BL0493, blo:BL0494, blo:BL1074, blo:BL1660, blm:BLLJ_0589, mamo:A6B35_32655, bph:Bphy_6284, kro:BVG79_p1000110, blm:BLLJ_0455, blj:BLD_0785